One subsystem of Lactobacillus fermentum strain NCDC 400 (Tjmoutinho/Lactobacillus), a genome-scale metabolic model of Limosilactobacillus fermentum: 5 reactions and 5 genes.
The model file names no subsystems; reactions are grouped by the subsystem or pathway that their identifiers have in BiGG, VMH, KEGG or MetaCyc, so a group may be only a fragment of its pathway.

reaction | equation | compartment | EC | gene rule | PMID
ATP:shikimate 3-phosphotransferase | ATP + Shikimate <-> ADP + H+ + 3-phosphoshikimate | cytosol | 2.7.1.71 | 1613_._168_._peg_._133 | -
5-O-(1-Carboxyvinyl)-3-phosphoshikimate phosphate-lyase (chorismate-forming) | 5-O--1-Carboxyvinyl-3-phosphoshikimate -> Phosphate + Chorismate | cytosol | 4.2.3.5 | 1613_._168_._peg_._141 | -
L-arogenate:2-oxoglutarate aminotransferase | Oxaloacetate + Pretyrosine <-> L-Aspartate + Prephenate | cytosol | 2.6.1.57, 2.6.1.78 | 1613_._168_._peg_._132 | -
Prephenate:NAD+ oxidoreductase(decarboxylating) | NAD + Prephenate -> NADH + CO2 + p-hydroxyphenylpyruvate | cytosol | 1.3.1.12 | 1613_._168_._peg_._134 or 1613_._168_._peg_._135 | -
Prephenate:NADP+ oxidoreductase(decarboxylating) | NADP + Prephenate -> NADPH + CO2 + p-hydroxyphenylpyruvate | cytosol | 1.3.1.13 | 1613_._168_._peg_._134 or 1613_._168_._peg_._135 | -

Subsystem: Phenylalanine, tyrosine and tryptophan biosynthesis